Propanoate metabolism in Lacticaseibacillus rhamnosus
Subsystem of Lactobacillus rhamnosus strain Lr108 (Tjmoutinho/Lactobacillus), a genome-scale metabolic model of Lacticaseibacillus rhamnosus. It holds 8 reactions and 12 genes.
The model file names no subsystems; reactions are grouped by the subsystem or pathway that their identifiers have in BiGG, VMH, KEGG or MetaCyc, so a group may be only a fragment of its pathway.

1. (S)-2-Methyl-3-oxopropanoyl-CoA:pyruvate carboxyltransferase, EC 2.1.3.1
   Pyruvate + D-methylmalonyl-CoA <-> Oxaloacetate + Propionyl-CoA  (cytosol)
   Genes: 47715__SBML_DOT^SBML_DOT__peg_._926

2. Malonyl-CoA:pyruvate carboxytransferase, EC 2.1.3.1
   Pyruvate + Malonyl-CoA <-> Acetyl-CoA + Oxaloacetate  (cytosol)
   Genes: 47715__SBML_DOT^SBML_DOT__peg_._926

3. propanoyl-CoA:formate C-propanoyltransferase, EC 2.3.1.-, 2.3.1.54
   CoA + 2-Oxobutyrate <-> Formate + Propionyl-CoA  (cytosol)
   Genes: 47715__SBML_DOT^SBML_DOT__peg_._1301 or 47715__SBML_DOT^SBML_DOT__peg_._2181

4. propanoyl-CoA:phosphate propanoyltransferase, EC 2.3.1.-, 2.3.1.222, 2.3.1.8
   Phosphate + Propionyl-CoA <-> CoA + Propionyl phosphate  (cytosol)
   Genes: 47715__SBML_DOT^SBML_DOT__peg_._1892

5. ATP:propanoate phosphotransferase, EC 2.7.2.1, 2.7.2.15
   ATP + Propionate <-> ADP + Propionyl phosphate  (cytosol)
   Genes: 47715__SBML_DOT^SBML_DOT__peg_._1429 or 47715__SBML_DOT^SBML_DOT__peg_._2642

6. 3-oxopropanoate:NADP+ oxidoreductase (CoA-malonylating), EC 1.2.1.-, 1.2.1.18, 1.2.1.75
   NADP + CoA + 3-Oxopropanoate <-> NADPH + H+ + Malonyl-CoA  (cytosol)
   Genes: 47715__SBML_DOT^SBML_DOT__peg_._2579

7. (S)-Methylmalonyl-CoA hydrolase, EC 3.1.2.17
   H2O + D-methylmalonyl-CoA <-> CoA + H+ + Methylmalonate  (cytosol)
   Genes: 47715__SBML_DOT^SBML_DOT__peg_._2787

8. 2-Hydroxybutyrate:NAD+ oxidoreductase, EC 1.1.1.27
   NAD + 2-Hydroxybutyrate <-> NADH + H+ + 2-Oxobutyrate  (cytosol)
   Genes: 47715__SBML_DOT^SBML_DOT__peg_._1138 or 47715__SBML_DOT^SBML_DOT__peg_._2738 or 47715__SBML_DOT^SBML_DOT__peg_._870 or 47715__SBML_DOT^SBML_DOT__peg_._957